Membrane Lipid Metabolism in Alloprevotella rava F0323
Subsystem of EMBL GEMs Alloprevotella rava F0323, a genome-scale metabolic model of Alloprevotella rava F0323. It holds 20 reactions and 4 genes.
The model file names no subsystems; reactions are grouped by the subsystem or pathway that their identifiers have in BiGG, VMH, KEGG or MetaCyc, so a group may be only a fragment of its pathway.

- Butanoyl-CoA + FAD ⇌ Crotonoyl-CoA + FADH2 in the cytosol. Acyl-CoA dehydrogenase (butanoyl-CoA) (EC 1.3.99.3), encoded by WP_009347445.1.
- FAD + Hexanoyl-CoA (n-C6:0CoA) ⇌ FADH2 + Trans-Hex-2-enoyl-CoA in the cytosol. Acyl-CoA dehydrogenase (hexanoyl-CoA) (EC 1.3.99.3), encoded by WP_009347445.1.
- FAD + Octanoyl-CoA (n-C8:0CoA) ⇌ FADH2 + Trans-Oct-2-enoyl-CoA in the cytosol. Acyl-CoA dehydrogenase (octanoyl-CoA) (EC 1.3.99.3), encoded by WP_009347445.1.
- (S)-3-Hydroxyoctanoyl-CoA ⇌ H2O + Trans-Oct-2-enoyl-CoA in the cytosol. 3-hydroxyacyl-CoA dehydratase (3-hydroxyoctanoyl-CoA) (EC 4.2.1.74), no gene assigned.
- Dodecanoyl-CoA (n-C12:0CoA) + FAD → Trans-Dodec-2-enoyl-CoA + FADH2 in the cytosol. Acyl-CoA dehydrogenase (dodecanoyl-CoA) (EC 1.3.99.3), encoded by WP_009347445.1.
- (S)-3-Hydroxydodecanoyl-CoA ⇌ Trans-Dodec-2-enoyl-CoA + H2O in the cytosol. 3-hydroxyacyl-CoA dehydratase (3-hydroxydodecanoyl-CoA) (EC 4.2.1.74), no gene assigned.
- FAD + Tetradecanoyl-CoA (n-C14:0CoA) ⇌ FADH2 + Trans-Tetradec-2-enoyl-CoA in the cytosol. Acyl-CoA dehydrogenase (tetradecanoyl-CoA) (EC 1.3.99.3), encoded by WP_009347445.1.
- FAD + Palmitoyl-CoA (n-C16:0CoA) ⇌ FADH2 + Trans-Hexadec-2-enoyl-CoA in the cytosol. Acyl-CoA dehydrogenase (hexadecanoyl-CoA) (EC 1.3.99.3), encoded by WP_009347445.1.
- FAD + Stearoyl-CoA (n-C18:0CoA) ⇌ FADH2 + Trans-Octadec-2-enoyl-CoA in the cytosol. Acyl-CoA dehydrogenase (octadecanoyl-CoA), encoded by WP_009347445.1.
- Octadecenoyl-CoA (n-C18:1CoA) ⇌ Trans-Octadec-2-enoyl-CoA in the cytosol. 3-cis-2-trans-enoyl-CoA isomerase (EC 5.3.3.8), no gene assigned.
- (S)-3-Hydroxydodecanoyl-CoA + NAD+ → 3-Oxododecanoyl-CoA + H+ + NADH in the cytosol. 3-hydroxyacyl-CoA dehydrogenase (3-oxododecanoyl-CoA) (EC 1.1.1.35), no gene assigned.
- 3-Oxododecanoyl-CoA + CoA → Acetyl-CoA + Decanoyl-CoA (n-C10:0CoA) in the cytosol. Acetyl-CoA C-acyltransferase (decanoyl-CoA) (r) (EC 2.3.1.9), no gene assigned.
- Acetyl-CoA + ATP + Bicarbonate → ADP + H+ + Malonyl-CoA + Phosphate in the cytosol. Acetyl-CoA carboxylase (EC 6.4.1.2), no gene assigned.
- Acyl carrier protein + Malonyl-CoA ⇌ CoA + Malonyl-[acyl-carrier protein] in the cytosol. Malonyl-CoA-ACP transacylase (EC 2.3.1.86), encoded by WP_009346476.1.
- Acetoacetyl-ACP + 14 H+ + 4 Malonyl-[acyl-carrier protein] + 10 NADPH → 4 Acyl carrier protein + 4 CO2 + Dodecanoyl-ACP (n-C12:0ACP) + 5 H2O + 10 NADP+ in the cytosol. Fatty acid biosynthesis (n-C12:0), no gene assigned.
- Acyl carrier protein + Acetyl-CoA ⇌ Acetyl-ACP + CoA in the cytosol. Acetyl-CoA ACP transacylase (EC 2.3.1.86), encoded by WP_009346726.1 or WP_009347568.1.
- Acetyl-ACP + H+ + Malonyl-[acyl-carrier protein] → Acyl carrier protein + Acetoacetyl-ACP + CO2 in the cytosol. Beta-ketoacyl-ACP synthase (EC 2.3.1.86), encoded by WP_009346726.1 or WP_009347568.1.
- Acetyl-CoA + H+ + Malonyl-[acyl-carrier protein] → Acetoacetyl-ACP + CO2 + CoA in the cytosol. Beta-ketoacyl-ACP synthase (2) (EC 2.3.1.180), encoded by WP_009346726.1 or WP_009347568.1.
- H+ + Malonyl-[acyl-carrier protein] → Acetyl-ACP + CO2 in the cytosol. Malonyl-ACP decarboxylase (EC 4.1.1.87), encoded by WP_009346726.1 or WP_009347568.1.
- Decanoyl-CoA (n-C10:0CoA) + FAD ⇌ Trans-Dec-2-enoyl-CoA + FADH2 in the cytosol. Acyl-CoA dehydrogenase (decanoyl-CoA) (EC 1.3.99.3), encoded by WP_009347445.1.

Genes: WP_009347445.1, WP_009346726.1, WP_009347568.1, WP_009346476.1